AGORA2 Bacteroides vulgatus ERR2230079: Methionine and cysteine metabolism
Organism: Bacteroides vulgatus ERR2230079
15 reactions and 15 genes.

1. S-adenosylhomocysteine nucleosidase reversible (AHCYSNS_r), EC 3.2.2.9
   S-Adenosyl-L-homocysteine + H2O ⇌ Adenine + S-Ribosyl-L-homocysteine  (cytosol)
   Genes: ERR2230079.contigs.RAST.CDS.4471 and ERR2230079.contigs.RAST.CDS.4471

2. S-ribosylhomocysteine cleavage enzyme (RHCCE), EC 4.4.1.21
   S-Ribosyl-L-homocysteine → 4,5-dihydroxy-2,3-pentanedione + L-homocysteine  (cytosol)
   Genes: ERR2230079.contigs.RAST.CDS.4470

3. O-Acetyl-L-homoserine acetate-lyase (AHSERL3), EC 2.5.1.49
   O-Acetyl-L-homoserine + Reduced thioredoxin + thiosulfate(2-) ⇌ Acetate + H+ + L-homocysteine + Sulfite + Oxidized thioredoxin  (cytosol)
   Genes: ERR2230079.contigs.RAST.CDS.3762 or ERR2230079.contigs.RAST.CDS.1578

4. cysteine synthase (Thiosulfate) (CYSS3r), EC 2.5.1.47
   O-Acetyl-L-serine + Reduced thioredoxin + thiosulfate(2-) ⇌ Acetate + L-cysteine + H+ + Sulfite + Oxidized thioredoxin  (cytosol)
   Genes: ERR2230079.contigs.RAST.CDS.418

5. Cysteine Desulfhydrase (CYSDS), EC 4.4.1.1
   L-cysteine + H2O → Hydrogen sulfide + Ammonium + Pyruvate  (cytosol)
   Genes: ERR2230079.contigs.RAST.CDS.3406 or ERR2230079.contigs.RAST.CDS.1458

6. O-acetylhomoserine (thiol)-lyase (AHSERL2), EC 2.5.1.49
   O-Acetyl-L-homoserine + Hydrogen sulfide → Acetate + H+ + L-homocysteine  (cytosol)
   Genes: ERR2230079.contigs.RAST.CDS.1578 or ERR2230079.contigs.RAST.CDS.3762

7. 5-MethyltetrahydrofolateL-homocysteine S-methyltransferase (METSr), EC 2.1.1.13
   5-Methyltetrahydrofolate + L-homocysteine ⇌ H+ + L-methionine + 5,6,7,8-Tetrahydrofolate  (cytosol)
   Genes: (ERR2230079.contigs.RAST.CDS.1140 or ERR2230079.contigs.RAST.CDS.2435) or ERR2230079.contigs.RAST.CDS.1474

8. Methionine Adenosyltransferase (METAT), EC 2.5.1.6
   ATP + H2O + L-methionine → S-Adenosyl-L-methionine + phosphate + Diphosphate  (cytosol)
   Genes: ERR2230079.contigs.RAST.CDS.783

9. L-methionine-S-oxide reductase, reversible (METSOXR1r), EC 1.8.4.13, 1.8.4.14
   L-Methionine Sulfoxide + Reduced thioredoxin ⇌ H2O + L-methionine + Oxidized thioredoxin  (cytosol)
   Genes: ERR2230079.contigs.RAST.CDS.1701

10. cysteine synthase (CYSS), EC 2.5.1.47
   O-Acetyl-L-serine + Hydrogen sulfide → Acetate + L-cysteine + H+  (cytosol)
   Genes: ERR2230079.contigs.RAST.CDS.418

11. O-succinylhomoserine lyase (H2S), irreversible (SHSL2), EC 4.2.99.9
   Hydrogen sulfide + O-Succinyl-L-homoserine → H+ + L-homocysteine + Succinate  (cytosol)
   Genes: ERR2230079.contigs.RAST.CDS.1578 or ERR2230079.contigs.RAST.CDS.3762

12. cystathionine b-lyase (CYSTL), EC 4.4.1.8
   L-cystathionine + H2O → L-homocysteine + Ammonium + Pyruvate  (cytosol)
   Genes: ERR2230079.contigs.RAST.CDS.3406 or ERR2230079.contigs.RAST.CDS.1458

13. homoserine O-succinyltransferase (HSST), EC 2.3.1.46
   L-homoserine + Succinyl-CoA → CoA + O-Succinyl-L-homoserine  (cytosol)
   Genes: ERR2230079.contigs.RAST.CDS.2217

14. Serine acetyltransferase (EC 2.3.1.30) (SERATi)
   Acetyl-CoA + L-serine → O-Acetyl-L-serine + CoA  (cytosol)
   Genes: ERR2230079.contigs.RAST.CDS.4336

15. L-Serine Ammonia-Lyase Ec:4.3.1.17 (r0060)
   L-serine → Ammonium + Pyruvate  (cytosol)
   Genes: ERR2230079.contigs.RAST.CDS.37 and ERR2230079.contigs.RAST.CDS.37

Genes: ERR2230079.contigs.RAST.CDS.4471, ERR2230079.contigs.RAST.CDS.1578, ERR2230079.contigs.RAST.CDS.3762, ERR2230079.contigs.RAST.CDS.3406, ERR2230079.contigs.RAST.CDS.1458, ERR2230079.contigs.RAST.CDS.418, ERR2230079.contigs.RAST.CDS.2217, ERR2230079.contigs.RAST.CDS.783, ERR2230079.contigs.RAST.CDS.1701, ERR2230079.contigs.RAST.CDS.1140, ERR2230079.contigs.RAST.CDS.2435, ERR2230079.contigs.RAST.CDS.1474, ERR2230079.contigs.RAST.CDS.4470, ERR2230079.contigs.RAST.CDS.4336, ERR2230079.contigs.RAST.CDS.37